One subsystem of Path2Models BMID000000142213, a genome-scale metabolic model of Natrinema pellirubrum (strain DSM 15624 / JCM 10476 / NCIMB 786): 16 reactions and 16 genes.
The model assigns no subsystems; reactions are grouped by the KEGG pathway of their KEGG reaction, so a group may be only a fragment of its pathway. Arrows are two-way because the pipeline did not curate directions.

- D-fructofuranose 1,6-bisphosphate(4-) <-> D-glyceraldehyde 3-phosphate + glycerone phosphate in the intracellular. D-fructose-1,6-bisphosphate D-glyceraldehyde-3-phosphate-lyase (glycerone-phosphate-forming) (EC 4.1.2.13), encoded by NATPE_RS13490 [Natpe_2864] or NATPE_RS15575 [Natpe_3297].
- glycerone phosphate <-> D-glyceraldehyde 3-phosphate in the intracellular. D-glyceraldehyde-3-phosphate aldose-ketose-isomerase (EC 5.3.1.1), encoded by NATPE_RS03125 [Natpe_0644] or tpiA [Natpe_2224].
- H(+) + NADH(2-) + 3-phosphonato-D-glyceroyl phosphate(4-) <-> D-glyceraldehyde 3-phosphate + NAD(+) + phosphate in the intracellular. D-glyceraldehyde-3-phosphate:NAD+ oxidoreductase (phosphorylating) (EC 1.2.1.12, 1.2.1.13, 1.2.1.59), encoded by NATPE_RS17245 [Natpe_3640].
- H(+) + 3-phosphonato-D-glyceroyl phosphate(4-) + NADPH <-> NADP(+) + D-glyceraldehyde 3-phosphate + phosphate in the intracellular. D-glyceraldehyde-3-phosphate:NADP+ oxidoreductase (phosphorylating) (EC 1.2.1.13, 1.2.1.59), encoded by NATPE_RS17245 [Natpe_3640].
- CO(2) + pyruvate + NADPH <-> NADP(+) + (S)-malate in the intracellular. (S)-Malate:NADP+ oxidoreductase(oxaloacetate-decarboxylating) (EC 1.1.1.38, 1.1.1.39, 1.1.1.40, 4.1.1.3), encoded by NATPE_RS05910 [Natpe_1228] or NATPE_RS20775 [Natpe_4436].
- H(+) + NADH(2-) + oxaloacetate <-> NAD(+) + (S)-malate in the intracellular. (S)-malate:NAD+ oxidoreductase (EC 1.1.1.299, 1.1.1.37, 1.1.1.38), encoded by mdh [Natpe_3827].
- NAD(+) + (S)-malate <-> NADH(2-) + CO(2) + pyruvate in the intracellular. (S)-malate:NAD+ oxidoreductase (decarboxylating) (EC 1.1.1.38, 1.1.1.39, 1.1.1.40, 4.1.1.3), encoded by NATPE_RS05910 [Natpe_1228] or NATPE_RS20775 [Natpe_4436].
- CO(2) + ADP + phosphoenolpyruvate <-> ATP + oxaloacetate in the intracellular. ATP:oxaloacetate carboxy-lyase (transphosphorylating;phosphoenolpyruvate-forming) (EC 4.1.1.49), encoded by NATPE_RS11340 [Natpe_2412] or ppc [Natpe_2033].
- oxaloacetate + L-glutamate <-> 2-oxoglutarate + L-aspartate(1-) in the intracellular. L-Aspartate:2-oxoglutarate aminotransferase (EC 2.6.1.1), encoded by NATPE_RS09840 [Natpe_2101] or NATPE_RS14385 [Natpe_3050].
- pyruvate + L-glutamate <-> 2-oxoglutarate + L-alanine zwitterion in the intracellular. L-Alanine:2-oxoglutarate aminotransferase (EC 2.6.1.2), encoded by NATPE_RS10640 [Natpe_2267] or NATPE_RS09840 [Natpe_2101] or NATPE_RS14385 [Natpe_3050].
- H(+) + oxaloacetate + phosphate <-> CO(2) + H2O + phosphoenolpyruvate in the intracellular. phosphate:oxaloacetate carboxy-lyase (adding phosphate;phosphoenolpyruvate-forming) (EC 4.1.1.31), encoded by ppc [Natpe_2033] or NATPE_RS11340 [Natpe_2412].
- H(+) + oxaloacetate + NADPH <-> NADP(+) + (S)-malate in the intracellular. (S)-malate:NADP+ oxidoreductase (EC 1.1.1.299, 1.1.1.82), encoded by mdh [Natpe_3827].
- D-erythrose 4-phosphate(2-) + glycerone phosphate <-> sedoheptulose 1,7-bisphosphate(4-) in the intracellular. Sedoheptulose 1,7-bisphosphate D-glyceraldehyde-3-phosphate-lyase (EC 4.1.2.-, 4.1.2.13), encoded by NATPE_RS13490 [Natpe_2864] or NATPE_RS15575 [Natpe_3297].
- H2O + D-fructofuranose 1,6-bisphosphate(4-) <-> beta-D-fructofuranose 6-phosphate(2-) + phosphate in the intracellular. D-Fructose-1,6-bisphosphate 1-phosphohydrolase (EC 3.1.3.11), encoded by NATPE_RS13495 [Natpe_2865].
- 3-phosphonato-D-glyceroyl phosphate(4-) + ADP <-> 3-phospho-D-glycerate + ATP in the intracellular. ATP:3-phospho-D-glycerate 1-phosphotransferase (EC 2.7.2.3), encoded by NATPE_RS12260 [Natpe_2603].
- D-ribulose 5-phosphate(2-) <-> D-ribose 5-phosphate in the intracellular. D-ribose-5-phosphate aldose-ketose-isomerase (EC 5.3.1.20, 5.3.1.6), encoded by rpiA [Natpe_3850].

Subsystem: Carbon fixation in photosynthetic organisms